Butanoate metabolism in Bacillus cereus AH1273
Subsystem of AGORA2 Bacillus cereus AH1273, a genome-scale metabolic model of Bacillus cereus AH1273, version 2.01. It holds 12 reactions and 20 genes.

- Acetoacetyl-CoA + Acetate <-> Acetoacetate + Acetyl-CoA in the cytosol. Acetyl-CoA:acetoacetyl-CoA transferase, reversible (EC 2.8.3.8), encoded by BCERE0030_RS10845 and BCERE0030_RS10840.
- (R)-3-hydroxybutyrate + NAD+ <-> Acetoacetate + H+ + NADH in the cytosol. (R)-3-Hydroxybutanoate:NAD+ oxidoreductase (EC 1.1.1.30), encoded by BCERE0030_RS18670.
- (R)-Acetoin + CoA + NAD+ <-> Acetaldehyde + Acetyl-CoA + H+ + NADH in the cytosol. acetoin dehydrogenase complex (EC 2.3.1.190), encoded by BCERE0030_RS13195 and BCERE0030_RS13190 and BCERE0030_RS13205 and BCERE0030_RS13200.
- Acetate + Butanoyl-CoA <-> Acetyl-CoA + Butyrate in the cytosol. Acetyl-CoA:butyrate-CoA transferase, reversible (EC 2.8.3.8), encoded by BCERE0030_RS10840 and BCERE0030_RS10845.
- ATP + Butyrate <-> ADP + Butanoyl phosphate in the cytosol. Butyrate kinase, reversible (EC 2.7.2.7), encoded by BCERE0030_RS19180.
- (S)-2-Acetolactate + H+ -> (R)-Acetoin + CO2 in the cytosol. acetolactate decarboxylase (EC 4.1.1.5), encoded by BCERE0030_RS04050.
- R R 2 3 Butanediol + NAD+ <-> (R)-Acetoin + H+ + NADH in the cytosol. R R butanediol dehydrogenase (EC 1.1.1.4), encoded by BCERE0030_RS03030 or BCERE0030_RS03035.
- Hydroxymethylglutaryl-CoA -> Acetoacetate + Acetyl-CoA in the cytosol. Hydroxymethylglutaryl-CoA lyase (EC 4.1.3.4), encoded by BCERE0030_RS12010.
- Acetoacetyl-CoA + H+ + NADPH -> (S)-3-hydroxybutanoyl-CoA(4-) + NADP+ in the cytosol. acetoacetyl-CoA reductase reversible, encoded by BCERE0030_RS14365 or BCERE0030_RS25115.
- (S,S)-2,3-Butanediol + NAD+ <-> (S)-Acetoin + H+ + NADH in the cytosol. (S,S)-Butane-2,3-diol:NAD+ oxidoreductase (EC 1.1.1.76), encoded by BCERE0030_RS03030 or BCERE0030_RS03035.
- crotonoyl-CoA(4-) + H+ + NADH <-> Butanoyl-CoA + NAD+ in the cytosol. acyl-CoA dehydrogenase (butanoyl-CoA) (EC 1.3.8.1), encoded by BCERE0030_RS11095 or BCERE0030_RS14595 or BCERE0030_RS23420 or BCERE0030_RS25125 or BCERE0030_RS25120.
- Butanoyl-CoA + FAD -> crotonoyl-CoA(4-) + FADH2 in the cytosol. acyl-CoA dehydrogenase (butanoyl-CoA), encoded by BCERE0030_RS11995.

Genes: BCERE0030_RS10845, BCERE0030_RS10840, BCERE0030_RS04050, BCERE0030_RS11095, BCERE0030_RS14595, BCERE0030_RS23420, BCERE0030_RS25125, BCERE0030_RS25120, BCERE0030_RS11995, BCERE0030_RS13195, BCERE0030_RS13190, BCERE0030_RS13205, BCERE0030_RS13200, BCERE0030_RS18670, BCERE0030_RS03030, BCERE0030_RS03035, BCERE0030_RS19180, BCERE0030_RS12010, BCERE0030_RS14365, BCERE0030_RS25115